# Galactose Degradation/Leloir Pathway (SMP0427178)

Organism: Neisseria meningitidis FAM18
Category: Metabolite Pathway / Metabolic
Propagated by homology from SMP0000903

## Summary
The degradation of galactose, also known as Leloir pathway, requires 3 main enzymes once Beta-D-galactose has been converted to galactose through an Aldose-1-epimerase. These are: galactokinase , galactose-1-phosphate uridylyltransferase and UDP-glucose 4-epimerase. Beta-D-galactose can be uptaken from the environment through a galactose proton symporter. It can also be produced by lactose degradation involving a lactose permease to uptake lactose from the environment and a beta-galactosidase to turn lactose into Beta-D-galactose. Galactose is degraded through the following process: Beta-D-galactose is introduced into the cytoplasm through a galactose proton symporter, or it can be synthesized from an alpha lactose that is introduced into the cytoplasm through a lactose permease. Alpha lactose interacts with water through a beta-galactosidase resulting in a beta-D-glucose and beta-D-galactose. Beta-D-galactose is isomerized into D-galactose. D-Galactose undergoes phosphorylation through a galactokinase, hence producing galactose 1 phosphate. On the other side of the pathway, a gluose-1-phosphate (product of the interaction of alpha-D-glucose 6-phosphate with a phosphoglucomutase resulting in a alpha-D-glucose-1-phosphate, an isomer of Glucose 1-phosphate, or an isomer of Beta-D-glucose 1-phosphate) interacts with UTP and a hydrogen ion in order to produce a uridine diphosphate glucose. This is followed by the interaction of galactose-1-phosphate with an established amount of uridine diphosphate glucose through a galactose-1-phosphate uridylyltransferase, which in turn output a glucose-1-phosphate and a uridine diphosphate galactose. The glucose -1-phosphate is transformed into a uridine diphosphate glucose through UTP--glucose-1-phosphate uridylyltransferase. The product, uridine diphosphate glucose, can undergo a reversible reaction in which it can be turned into uridine diphosphategalactose through an UDP-glucose 4-epimerase, and so the cycle can keep going as long as more lactose or galactose is imported into the cell.